# Vancomycin resistance - Porphyrobacter sp. YT40
KEGG pathway pot01502
Organism: Porphyrobacter sp. YT40 (Prokaryotes > Bacteria > Alphaproteobacteria > Porphyrobacter)
The steps and any description are KEGG's general ones. This genome's genes are matched to them by orthology.
Class: Human Diseases > Drug resistance: antimicrobial

Vancomycin (VCM) is a glycopeptide antibiotic agent that inhibits the synthesis of peptidolgycan in the production of bacterial cell walls. It is active in most Gram-positive bacteria and acts by binding to the D-Ala-D-Ala C-terminus of pentapeptide, thus blocking the addition of subunits to the peptidoglycan backbone. The resistance to VCM was first described among enterococci in the late 1980s in Europe. Subsequently, vancomycin-resistant enteococci (VRE) have been observed in many countries. The genes encoding resistance are carried on plasmids that can tranfer themselves from cell to cell and on tranponsons that can jump from plamids to the chromosome. Up to now, at least six resistance operon types are characterized, namely VanA, VanB, VanC, VanD, VanE and VanG. The VanA and VanB operons are detected on plasmids or in the chromosome, whereas the rest are found in the chromosome. In addition, Streptomyces, which is non-pathogenic, non-glycopeptide-producing actinomycete, also shows high-level resistance to VCM. In Streptomyces, novel genes (vanK and vanJ) are characterized with no counterparts found in the resistance clusters of pathogenic bacteria. The expression of vancomycin resistance pathway is induced by the VanS-VanR two component system, and D-Ala-D-Lac or D-Ala-D-Ser dipsipeptides are formed in place of D-Ala-D-Ala dipeptide. Thus, VCM cannot bind to pentadepsipeptide[D-Lac] or pentadepsipeptide[D-Ser]. The D-Ala-D-Lac variation shows high levels of resistance to VCM, especially in VanA type, wheras the D-Ala-D-Ser variation shows low levels of resistance. The modified pepidoglycan can interact with cross-linking enzymes (PBPs), thus cell wall is successfully formed.

Genes:
  E2E27_09420: M15 family metallopeptidase [K08641; EC 3.4.13.22]
  E2E27_15545: D-alanine--D-alanine ligase [K01921; EC 6.3.2.4]
  alr (E2E27_11350): alanine racemase [K01775; EC 5.1.1.1]
  E2E27_15580: UDP-N-acetylmuramoyl-tripeptide--D-alanyl-D-alanine ligase [K01929; EC 6.3.2.10]
  E2E27_15575: phospho-N-acetylmuramoyl-pentapeptide-transferase [K01000; EC 2.7.8.13]
  murG (E2E27_15560): undecaprenyldiphospho-muramoylpentapeptide beta-N-acetylglucosaminyltransferase [K02563; EC 2.4.1.227]
